filtered-Reactions.tbl (DriesClose/Validation-PaRMMoSaHN): brassinolide biosynthesis II
Organism: an organism or community that the file does not name
8 reactions and 2 genes.

- H+ + NADPH + Progesterone => NADP + 5alpha-Pregnane-3,20-dione in the cytosol. 5alpha-pregnane-3,20-dione:NADP+ 5-oxidoreductase (EC 1.3.1.22, 1.3.1.4, 1.3.1.30), encoded by MAHDIM_03265. KEGG R02208; MetaNetX MNXR107374.
- H+ + NADPH + Cholestenone => NADP + 5alpha-Cholestan-3-one in the cytosol. 5alpha-cholestan-3-one:NADP+ delta4-oxidoreductase (EC 1.3.1.22, 1.3.1.4, 1.3.1.30), encoded by MAHDIM_03265. KEGG R02610; MetaNetX MNXR107614.
- H+ + NADPH + Cortisone => NADP + 4,5alpha-Dihydrocortisone in the cytosol. 4,5alpha-dihydrocortisone:NADP+ delta4-oxidoreductase (EC 1.3.1.22, 1.3.1.4, 1.3.1.30), encoded by MAHDIM_03265. KEGG R02892; MetaNetX MNXR107805.
- H+ + NADPH + DOC => NADP + Allopregnane-21-ol-3,20-dione in the cytosol. 5alpha-Dihydrodeoxycorticosterone:NADP+ 5-oxidoreductase (EC 1.3.1.22, 1.3.1.4, 1.3.1.30), encoded by MAHDIM_03265. KEGG R08954; MetaNetX MNXR112444.
- NAD + Isolithocholate <=> H+ + NADH + 3-Oxo-5beta-cholanate in the cytosol. 3beta-hydroxycholanate 3-dehydrogenase (NAD+) forming isoLCA (EC 1.1.1.357), encoded by MAHDIM_04720.
- NADP + Isolithocholate <=> H+ + NADPH + 3-Oxo-5beta-cholanate in the cytosol. 3beta-hydroxycholanate 3-dehydrogenase (NADP+) forming isoLCA (EC 1.1.1.357), encoded by MAHDIM_04720.
- NAD + 3beta,12alpha-dihydroxy-5beta-cholan-24-oate <=> H+ + NADH + (5beta,12alpha)-12-hydroxy-3-oxocholan-24-oate in the cytosol. 3beta-hydroxycholanate 3-dehydrogenase (NAD+) forming isoDCA (EC 1.1.1.357), encoded by MAHDIM_04720.
- NADP + 3beta,12alpha-dihydroxy-5beta-cholan-24-oate <=> H+ + NADPH + (5beta,12alpha)-12-hydroxy-3-oxocholan-24-oate in the cytosol. 3beta-hydroxycholanate 3-dehydrogenase (NADP+) forming isoDCA (EC 1.1.1.357), encoded by MAHDIM_04720.